A KEGG organism pathway
Organism: Listeria monocytogenes SLCC2378 (serotype 4e) (Prokaryotes > Bacteria > Bacilli > Listeria)
Derived from the reference map by orthology, which does not show that the pathway is active here.

[Reactions]
3-Hydroxyanthranilate => Cinnavalininate. 2 3-Hydroxyanthranilate + 4 Oxygen <=> Cinnavalininate + 2 Superoxide + 2 Hydrogen peroxide + 2 H+ (R02670, EC 1.11.1.6). Catalysed by catalase: kat (LMOSLCC2378_2803).
(Indol-3-yl)acetamide => Indole-3-acetate. (Indol-3-yl)acetamide + H2O <=> Indole-3-acetate + Ammonia (R03096, EC 3.5.1.4). Catalysed by amidase: LMOSLCC2378_0863, LMOSLCC2378_2606.
2-Oxoadipate => Glutaryl-CoA. 2-Oxoadipate + CoA + NAD+ <=> Glutaryl-CoA + CO2 + NADH + H+ (R01933, EC 1.2.1.-). Catalysed by dihydrolipoyl dehydrogenase: pdhD (LMOSLCC2378_1073), LMOSLCC2378_1384.
Acetoacetyl-CoA => Acetyl-CoA. 2 Acetyl-CoA <=> CoA + Acetoacetyl-CoA (R00238, EC 2.3.1.9). Catalysed by acetyl-CoA C-acetyltransferase: LMOSLCC2378_1430.

The pathway described above: Tryptophan metabolism - Listeria monocytogenes SLCC2378 (serotype 4e)
KEGG pathway lmoo00380
Class: Metabolism > Amino acid metabolism
